Phenylalanine, tyrosine and tryptophan biosynthesis in Achromobacter insuavis
Subsystem of unknown_taxon_SEED_model (opencobra/COBRA.papers), a genome-scale metabolic model of Achromobacter insuavis. It holds 19 reactions and 26 genes.
The model file names no subsystems; reactions are grouped by the subsystem or pathway that their identifiers have in BiGG, VMH, KEGG or MetaCyc, so a group may be only a fragment of its pathway.

reaction | equation | compartment | EC | gene rule | PMID
ATP:shikimate 3-phosphotransferase | ATP + Shikimate <=> ADP + H+ + 3-phosphoshikimate | cytosol_0 | 2.7.1.71 | Achromobacter_insuavis_AXX_A__.RAST.CDS.1963 | -
Phosphoenolpyruvate 3 phosphoshikimate 5 O 1 carboxyvinyl transferase | Phosphoenolpyruvate + 3-phosphoshikimate <=> Phosphate + 5-O--1-Carboxyvinyl-3-phosphoshikimate | cytosol_0 | 2.5.1.19 | Achromobacter_insuavis_AXX_A__.RAST.CDS.3666 | -
5 O 1 Carboxyvinyl 3 phosphoshikimate phosphate lyase chorismate forming | 5-O--1-Carboxyvinyl-3-phosphoshikimate => Phosphate + Chorismate | cytosol_0 | 4.2.3.5 | Achromobacter_insuavis_AXX_A__.RAST.CDS.4090 | -
Chorismate pyruvate-lyase (amino-accepting) | L-Glutamine + Chorismate => Pyruvate + L-Glutamate + H+ + Anthranilate | cytosol_0 | 4.1.3.27 | Achromobacter_insuavis_AXX_A__.RAST.CDS.2503 and Achromobacter_insuavis_AXX_A__.RAST.CDS.2502 | -
N 5 Phospho D ribosylanthranilate pyrophosphate phosphoribosyl transferase | Anthranilate + PRPP => PPi + H+ + N-5-phosphoribosyl-anthranilate | cytosol_0 | 2.4.2.18 | Achromobacter_insuavis_AXX_A__.RAST.CDS.2501 | -
N-(5-Phospho-beta-D-ribosyl)anthranilate ketol-isomerase | N-5-phosphoribosyl-anthranilate <=> 1-(2-carboxyphenylamino)-1-deoxyribulose 5-phosphate | cytosol_0 | 5.3.1.24 | Achromobacter_insuavis_AXX_A__.RAST.CDS.4100 | -
1 2 Carboxyphenylamino 1 deoxy D ribulose 5 phosphate carboxy lyasecyclizing | H+ + 1-(2-carboxyphenylamino)-1-deoxyribulose 5-phosphate => H2O + CO2 + Indoleglycerol phosphate | cytosol_0 | 4.1.1.48 | Achromobacter_insuavis_AXX_A__.RAST.CDS.2500 | -
1S 2R 1 C indol 3 ylglycerol 3 phosphate D glyceraldehyde 3 phosphate lyase | Indoleglycerol phosphate <=> Glyceraldehyde3-phosphate + indol | cytosol_0 | 4.1.2.8, 4.2.1.20 | (Achromobacter_insuavis_AXX_A__.RAST.CDS.5837 or Achromobacter_insuavis_AXX_A__.RAST.CDS.3503 or Achromobacter_insuavis_AXX_A__.RAST.CDS.5836) and (Achromobacter_insuavis_AXX_A__.RAST.CDS.3504 or Achromobacter_insuavis_AXX_A__.RAST.CDS.5835) | -
L serine hydro lyase adding indole L tryptophan forming | L-Serine + indol => H2O + L-Tryptophan | cytosol_0 | 4.2.1.122, 4.2.1.20 | (Achromobacter_insuavis_AXX_A__.RAST.CDS.5835 or Achromobacter_insuavis_AXX_A__.RAST.CDS.3504) and (Achromobacter_insuavis_AXX_A__.RAST.CDS.5837 or Achromobacter_insuavis_AXX_A__.RAST.CDS.3503 or Achromobacter_insuavis_AXX_A__.RAST.CDS.5836) | -
Chorismate pyruvatemutase | Chorismate => Prephenate | cytosol_0 | 5.4.99.5 | Achromobacter_insuavis_AXX_A__.RAST.CDS.2676 | -
Prephenate:NAD+ oxidoreductase(decarboxylating) | NAD + Prephenate => NADH + CO2 + p-hydroxyphenylpyruvate | cytosol_0 | 1.3.1.12 | Achromobacter_insuavis_AXX_A__.RAST.CDS.3665 | -
Prephenate:NADP+ oxidoreductase(decarboxylating) | NADP + Prephenate => NADPH + CO2 + p-hydroxyphenylpyruvate | cytosol_0 | 1.3.1.13 | Achromobacter_insuavis_AXX_A__.RAST.CDS.3665 | -
prephenate hydro lyase decarboxylating phenylpyruvate forming | H+ + Prephenate => H2O + CO2 + Phenylpyruvate | cytosol_0 | 4.2.1.51, 4.2.1.91 | Achromobacter_insuavis_AXX_A__.RAST.CDS.3663 or Achromobacter_insuavis_AXX_A__.RAST.CDS.5749 | -
L arogenate 2 oxoglutarate aminotransferase | Oxaloacetate + Pretyrosine <=> L-Aspartate + Prephenate | cytosol_0 | 2.6.1.57, 2.6.1.78 | Achromobacter_insuavis_AXX_A__.RAST.CDS.3664 | -
chorismate pyruvate lyase amino accepting anthranilate forming | NH3 + Chorismate => H2O + Pyruvate + H+ + Anthranilate | cytosol_0 | 4.1.3.27 | Achromobacter_insuavis_AXX_A__.RAST.CDS.2503 and Achromobacter_insuavis_AXX_A__.RAST.CDS.2502 | -
Shikimate NADP plus 3 oxidoreductase | NADP + Shikimate <=> NADPH + H+ + 3-Dehydroshikimate | cytosol_0 | 1.1.1.25, 1.1.1.282 | Achromobacter_insuavis_AXX_A__.RAST.CDS.1572 or Achromobacter_insuavis_AXX_A__.RAST.CDS.163 or Achromobacter_insuavis_AXX_A__.RAST.CDS.1573 or Achromobacter_insuavis_AXX_A__.RAST.CDS.2751 | -
Phosphoenolpyruvate D erythrose 4 phosphate C 1 carboxyvinyltransferase phosphate hydrolysing 2 carboxy 2 oxoethyl forming | H2O + Phosphoenolpyruvate + D-Erythrose4-phosphate => Phosphate + DAHP | cytosol_0 | 2.5.1.54, 4.1.2.15 | unknown genes and (Achromobacter_insuavis_AXX_A__.RAST.CDS.4943 or Achromobacter_insuavis_AXX_A__.RAST.CDS.3845) | -
2 Dehydro 3 deoxy D arabino heptonate 7 phosphate phosphate lyase cyclyzing | DAHP => Phosphate + 5-Dehydroquinate | cytosol_0 | 4.2.3.4 | Achromobacter_insuavis_AXX_A__.RAST.CDS.1962 | -
3-Dehydroquinate hydro-lyase | 5-Dehydroquinate => H2O + 3-Dehydroshikimate | cytosol_0 | 4.2.1.10 | Achromobacter_insuavis_AXX_A__.RAST.CDS.2762 | -